ATP-driven transport in an organism or community that the file does not name
Subsystem of SRR9205940.asm1 (Gibbons-Lab/2021_microbiome_course_data), a genome-scale metabolic model of an organism or community that the file does not name. It holds 10 reactions and 6 genes.
The model file names no subsystems; reactions are grouped by the subsystem or pathway that their identifiers have in BiGG, VMH, KEGG or MetaCyc, so a group may be only a fragment of its pathway.

1. L-arginine transport via ABC system (ARGabc), EC 3.6.3.21
   L-Arginine [extracellular space] + ATP [cytosol] + H2O [cytosol] → ADP [cytosol] + L-Arginine [cytosol] + H+ [cytosol] + Phosphate [cytosol]
   Genes: k141_17_45 or k141_35_37 or k141_62_16 or k141_88_97

2. L-asparagine transport via ABC system (ASNabc)
   L-Asparagine [extracellular space] + ATP [cytosol] + H2O [cytosol] → ADP [cytosol] + L-Asparagine [cytosol] + H+ [cytosol] + Phosphate [cytosol]
   Genes: k141_17_45 or k141_62_16 or k141_88_97

3. Glycine transport via ABC system (GLYabc)
   ATP [cytosol] + Glycine [extracellular space] + H2O [cytosol] → ADP [cytosol] + Glycine [cytosol] + H+ [cytosol] + Phosphate [cytosol]
   Genes: k141_17_45 or k141_62_16 or k141_88_97

4. L-lysine transport via ABC system (LYSabc), EC 3.6.3.21
   ATP [cytosol] + H2O [cytosol] + L-Lysine [extracellular space] → ADP [cytosol] + H+ [cytosol] + L-Lysine [cytosol] + Phosphate [cytosol]
   Genes: k141_17_45 or k141_62_16 or k141_88_97

5. NAabc
   ATP [cytosol] + H2O [cytosol] + Sodium [extracellular space] → ADP [cytosol] + H+ [cytosol] + Sodium [cytosol] + Phosphate [cytosol]
   Genes: k141_81_30

6. PHEabc
   ATP [cytosol] + H2O [cytosol] + L-Phenylalanine [extracellular space] → ADP [cytosol] + H+ [cytosol] + L-Phenylalanine [cytosol] + Phosphate [cytosol]
   Genes: k141_17_45 or k141_62_16 or k141_88_97

7. L-serine transport via ABC system (SERabc)
   ATP [cytosol] + H2O [cytosol] + L-Serine [extracellular space] → ADP [cytosol] + H+ [cytosol] + Phosphate [cytosol] + L-Serine [cytosol]
   Genes: k141_17_45 or k141_62_16 or k141_88_97

8. L-threonine transport via ABC system (THRabc)
   ATP [cytosol] + H2O [cytosol] + L-Threonine [extracellular space] → ADP [cytosol] + H+ [cytosol] + Phosphate [cytosol] + L-Threonine [cytosol]
   Genes: k141_0_139 or k141_17_45 or k141_62_16 or k141_88_97

9. TRPabc
   ATP [cytosol] + H2O [cytosol] + L-Tryptophan [extracellular space] → ADP [cytosol] + H+ [cytosol] + Phosphate [cytosol] + L-Tryptophan [cytosol]
   Genes: k141_17_45 or k141_62_16 or k141_88_97

10. TYRabc
   ATP [cytosol] + H2O [cytosol] + L-Tyrosine [extracellular space] → ADP [cytosol] + H+ [cytosol] + Phosphate [cytosol] + L-Tyrosine [cytosol]
   Genes: k141_17_45 or k141_62_16 or k141_88_97

Genes: k141_17_45, k141_35_37, k141_62_16, k141_88_97, k141_81_30, k141_0_139